Anaplerotic Reactions in Salmonella enterica
Subsystem of all_models_refined (auz107/DS_Lab), a genome-scale metabolic model of Salmonella enterica. It holds 8 reactions and 9 genes.

1. Isocitrate lyase, EC 4.1.3.1
   Isocitrate => Succinate + Glyoxylate  (cytosol)
   Genes: STM4184

2. malate synthase, EC 2.3.3.9
   H2O + Acetyl-CoA + Glyoxylate => H + Coenzyme-A + L-Malate  (cytosol)
   Genes: STM4183

3. malic enzyme NAD, EC 1.1.1.38, 1.1.1.39
   Nicotinamide-adenine-dinucleotide + L-Malate => Nicotinamide-adenine-dinucleotide--reduced + CO2 + Pyruvate  (cytosol)
   Genes: STM1566

4. malic enzyme NADP, EC 1.1.1.40
   Nicotinamide-adenine-dinucleotide-phosphate + L-Malate => Nicotinamide-adenine-dinucleotide-phosphate--reduced + CO2 + Pyruvate  (cytosol)
   Genes: STM2472

5. inorganic diphosphatase, EC 3.6.1.1
   H2O + Diphosphate => 2 Phosphate + H  (cytosol)
   Genes: STM4414 or STM2502 or STM2927

6. inorganic triphosphatase, EC 3.6.1.25
   H2O + Inorganic-triphosphate => Phosphate + H + Diphosphate  (cytosol)
   Genes: STM2927 or STM2502

7. phosphoenolpyruvate carboxylase, EC 4.1.1.31
   H2O + CO2 + Phosphoenolpyruvate => Phosphate + H + Oxaloacetate  (cytosol)
   Genes: STM4119

8. phosphoenolpyruvate carboxykinase, EC 4.1.1.49
   ATP + Oxaloacetate => ADP + CO2 + Phosphoenolpyruvate  (cytosol)
   Genes: STM3500

Genes: STM4184, STM4183, STM1566, STM2472, STM4414, STM2502, STM2927, STM4119, STM3500